One subsystem of Model Exported from COBRA Toolbox (emilpaulitz/PCM), a genome-scale metabolic model of an organism or community that the file does not name: 5926 reactions and 125 genes (part 123 of 225).

3560. photosystem II, EC 1.10.3.9
   2 H2O, water [chloroplast] + 4 H+, proton [chloroplast] + 4 Photon [chloroplast] + 2 Plastoquinone-9 [chloroplast] + 0.00847227 prot_G00024 [chloroplast] + 0.00585607 prot_G00137 [chloroplast] + 0.00852701 prot_G00232 [chloroplast] + 0.0043989 prot_G00284 [chloroplast] + 0.00411388 prot_G00503 [chloroplast] + 0.00354605 prot_G00579 [chloroplast] + 0.0105973 prot_G00800 [chloroplast] + 0.00334461 prot_G00816 [chloroplast] + 0.00721216 prot_G01079 [chloroplast] + 0.0118793 prot_G01589 [chloroplast] + 0.0170967 prot_G01717 [chloroplast] + 0.0033811 prot_G01740 [chloroplast] + 0.014829 prot_G01779 [chloroplast] + 0.0144323 prot_P56761 [chloroplast] + 0.00342562 prot_P56779 [chloroplast] + 0.00150243 prot_P56781 [chloroplast] + 0.0025454 prot_P56782 [chloroplast] + 0.00239724 prot_P56790 [chloroplast] + 0.00163125 prot_P60129 [chloroplast] + 0.00139477 prot_P61839 [chloroplast] + 0.00161446 prot_P62095 [chloroplast] + 0.00152104 prot_P62100 [chloroplast] + 0.00138054 prot_P62109 [chloroplast] + 0.00172321 prot_P62113 [chloroplast] -> O2, oxygen [chloroplast] + 4 H+, proton [thylakoidLumen] + 2 Plastoquinol-9 [chloroplast]
   Genes: ATTanz_1_CG10300 and ATTanz_1_CG10430 and ATTanz_1_CG11150 and ATTanz_1_CG11160 and ATTanz_1_1G15490 and ATTanz_1_1G42390 and ATTanz_1_1G59910 and ATTanz_1_1G70640 and ATTanz_1_2G14190 and ATTanz_1_2G29960 and ATTanz_1_3G30260 and ATTanz_1_3G46540 and ATTanz_1_4G28350 and AtCg00070 and AtCg00080 and AtCg00220 and AtCg00270 and AtCg00300 and AtCg00550 and AtCg00560 and AtCg00570 and AtCg00580 and AtCg00690 and AtCg00700
   KEGG R09503; MetaNetX MNXR112923

3561. photosystem II, EC 1.10.3.9
   2 H2O, water [chloroplast] + 4 H+, proton [chloroplast] + 4 Photon [chloroplast] + 2 Plastoquinone-9 [chloroplast] + 0.00847227 prot_G00024 [chloroplast] + 0.00585607 prot_G00137 [chloroplast] + 0.00852701 prot_G00232 [chloroplast] + 0.0043989 prot_G00284 [chloroplast] + 0.00411388 prot_G00503 [chloroplast] + 0.00354605 prot_G00579 [chloroplast] + 0.0105973 prot_G00800 [chloroplast] + 0.00334461 prot_G00816 [chloroplast] + 0.00721216 prot_G01079 [chloroplast] + 0.0266649 prot_G01698 [chloroplast] + 0.0118793 prot_G01706 [chloroplast] + 0.0170967 prot_G01717 [chloroplast] + 0.0033811 prot_G01740 [chloroplast] + 0.0144323 prot_P56761 [chloroplast] + 0.00342562 prot_P56779 [chloroplast] + 0.00150243 prot_P56781 [chloroplast] + 0.0025454 prot_P56782 [chloroplast] + 0.00239724 prot_P56790 [chloroplast] + 0.00163125 prot_P60129 [chloroplast] + 0.00139477 prot_P61839 [chloroplast] + 0.00161446 prot_P62095 [chloroplast] + 0.00152104 prot_P62100 [chloroplast] + 0.00138054 prot_P62109 [chloroplast] + 0.00172321 prot_P62113 [chloroplast] -> O2, oxygen [chloroplast] + 4 H+, proton [thylakoidLumen] + 2 Plastoquinol-9 [chloroplast]
   Genes: ATTanz_1_CG10190 and ATTanz_1_CG10540 and ATTanz_1_CG11150 and ATTanz_1_CG11160 and ATTanz_1_1G15490 and ATTanz_1_1G42390 and ATTanz_1_1G59910 and ATTanz_1_1G70640 and ATTanz_1_2G14190 and ATTanz_1_2G29960 and ATTanz_1_3G30260 and ATTanz_1_3G46540 and ATTanz_1_4G28350 and AtCg00070 and AtCg00080 and AtCg00220 and AtCg00270 and AtCg00300 and AtCg00550 and AtCg00560 and AtCg00570 and AtCg00580 and AtCg00690 and AtCg00700
   KEGG R09503; MetaNetX MNXR112923

3562. photosystem II, EC 1.10.3.9
   2 H2O, water [chloroplast] + 4 H+, proton [chloroplast] + 4 Photon [chloroplast] + 2 Plastoquinone-9 [chloroplast] + 0.00847227 prot_G00024 [chloroplast] + 0.00585607 prot_G00137 [chloroplast] + 0.00852701 prot_G00232 [chloroplast] + 0.0043989 prot_G00284 [chloroplast] + 0.00411388 prot_G00503 [chloroplast] + 0.00354605 prot_G00579 [chloroplast] + 0.0105973 prot_G00800 [chloroplast] + 0.00334461 prot_G00816 [chloroplast] + 0.00721216 prot_G01079 [chloroplast] + 0.0118793 prot_G01575 [chloroplast] + 0.0033811 prot_G01636 [chloroplast] + 0.0266649 prot_G01698 [chloroplast] + 0.0167511 prot_G01767 [chloroplast] + 0.0144323 prot_P56761 [chloroplast] + 0.00342562 prot_P56779 [chloroplast] + 0.00150243 prot_P56781 [chloroplast] + 0.0025454 prot_P56782 [chloroplast] + 0.00239724 prot_P56790 [chloroplast] + 0.00163125 prot_P60129 [chloroplast] + 0.00139477 prot_P61839 [chloroplast] + 0.00161446 prot_P62095 [chloroplast] + 0.00152104 prot_P62100 [chloroplast] + 0.00138054 prot_P62109 [chloroplast] + 0.00172321 prot_P62113 [chloroplast] -> O2, oxygen [chloroplast] + 4 H+, proton [thylakoidLumen] + 2 Plastoquinol-9 [chloroplast]
   Genes: ATTanz_1_CG10110 and ATTanz_1_CG10540 and ATTanz_1_CG11040 and ATTanz_1_CG11350 and ATTanz_1_1G15490 and ATTanz_1_1G42390 and ATTanz_1_1G59910 and ATTanz_1_1G70640 and ATTanz_1_2G14190 and ATTanz_1_2G29960 and ATTanz_1_3G30260 and ATTanz_1_3G46540 and ATTanz_1_4G28350 and AtCg00070 and AtCg00080 and AtCg00220 and AtCg00270 and AtCg00300 and AtCg00550 and AtCg00560 and AtCg00570 and AtCg00580 and AtCg00690 and AtCg00700
   KEGG R09503; MetaNetX MNXR112923

3563. photosystem II, EC 1.10.3.9
   2 H2O, water [chloroplast] + 4 H+, proton [chloroplast] + 4 Photon [chloroplast] + 2 Plastoquinone-9 [chloroplast] + 0.00847227 prot_G00024 [chloroplast] + 0.00585607 prot_G00137 [chloroplast] + 0.00852701 prot_G00232 [chloroplast] + 0.0043989 prot_G00284 [chloroplast] + 0.00411388 prot_G00503 [chloroplast] + 0.00354605 prot_G00579 [chloroplast] + 0.0105973 prot_G00800 [chloroplast] + 0.00334461 prot_G00816 [chloroplast] + 0.00721216 prot_G01079 [chloroplast] + 0.0118793 prot_G01575 [chloroplast] + 0.0170967 prot_G01601 [chloroplast] + 0.0266649 prot_G01698 [chloroplast] + 0.0033811 prot_G01765 [chloroplast] + 0.0144323 prot_P56761 [chloroplast] + 0.00342562 prot_P56779 [chloroplast] + 0.00150243 prot_P56781 [chloroplast] + 0.0025454 prot_P56782 [chloroplast] + 0.00239724 prot_P56790 [chloroplast] + 0.00163125 prot_P60129 [chloroplast] + 0.00139477 prot_P61839 [chloroplast] + 0.00161446 prot_P62095 [chloroplast] + 0.00152104 prot_P62100 [chloroplast] + 0.00138054 prot_P62109 [chloroplast] + 0.00172321 prot_P62113 [chloroplast] -> O2, oxygen [chloroplast] + 4 H+, proton [thylakoidLumen] + 2 Plastoquinol-9 [chloroplast]
   Genes: ATTanz_1_CG10110 and ATTanz_1_CG10540 and ATTanz_1_CG11030 and ATTanz_1_CG11360 and ATTanz_1_1G15490 and ATTanz_1_1G42390 and ATTanz_1_1G59910 and ATTanz_1_1G70640 and ATTanz_1_2G14190 and ATTanz_1_2G29960 and ATTanz_1_3G30260 and ATTanz_1_3G46540 and ATTanz_1_4G28350 and AtCg00070 and AtCg00080 and AtCg00220 and AtCg00270 and AtCg00300 and AtCg00550 and AtCg00560 and AtCg00570 and AtCg00580 and AtCg00690 and AtCg00700
   KEGG R09503; MetaNetX MNXR112923

3564. photosystem II, EC 1.10.3.9
   2 H2O, water [chloroplast] + 4 H+, proton [chloroplast] + 4 Photon [chloroplast] + 2 Plastoquinone-9 [chloroplast] + 0.00847227 prot_G00024 [chloroplast] + 0.00585607 prot_G00137 [chloroplast] + 0.00852701 prot_G00232 [chloroplast] + 0.0043989 prot_G00284 [chloroplast] + 0.00411388 prot_G00503 [chloroplast] + 0.00354605 prot_G00579 [chloroplast] + 0.0105973 prot_G00800 [chloroplast] + 0.00334461 prot_G00816 [chloroplast] + 0.00721216 prot_G01079 [chloroplast] + 0.0033811 prot_G01568 [chloroplast] + 0.0118793 prot_G01575 [chloroplast] + 0.0266649 prot_G01698 [chloroplast] + 0.0170967 prot_G01731 [chloroplast] + 0.0144323 prot_P56761 [chloroplast] + 0.00342562 prot_P56779 [chloroplast] + 0.00150243 prot_P56781 [chloroplast] + 0.0025454 prot_P56782 [chloroplast] + 0.00239724 prot_P56790 [chloroplast] + 0.00163125 prot_P60129 [chloroplast] + 0.00139477 prot_P61839 [chloroplast] + 0.00161446 prot_P62095 [chloroplast] + 0.00152104 prot_P62100 [chloroplast] + 0.00138054 prot_P62109 [chloroplast] + 0.00172321 prot_P62113 [chloroplast] -> O2, oxygen [chloroplast] + 4 H+, proton [thylakoidLumen] + 2 Plastoquinol-9 [chloroplast]
   Genes: ATTanz_1_CG10110 and ATTanz_1_CG10540 and ATTanz_1_CG10940 and ATTanz_1_CG11450 and ATTanz_1_1G15490 and ATTanz_1_1G42390 and ATTanz_1_1G59910 and ATTanz_1_1G70640 and ATTanz_1_2G14190 and ATTanz_1_2G29960 and ATTanz_1_3G30260 and ATTanz_1_3G46540 and ATTanz_1_4G28350 and AtCg00070 and AtCg00080 and AtCg00220 and AtCg00270 and AtCg00300 and AtCg00550 and AtCg00560 and AtCg00570 and AtCg00580 and AtCg00690 and AtCg00700
   KEGG R09503; MetaNetX MNXR112923

3565. photosystem II, EC 1.10.3.9
   2 H2O, water [chloroplast] + 4 H+, proton [chloroplast] + 4 Photon [chloroplast] + 2 Plastoquinone-9 [chloroplast] + 0.00847227 prot_G00024 [chloroplast] + 0.00585607 prot_G00137 [chloroplast] + 0.00852701 prot_G00232 [chloroplast] + 0.0043989 prot_G00284 [chloroplast] + 0.00411388 prot_G00503 [chloroplast] + 0.00354605 prot_G00579 [chloroplast] + 0.0105973 prot_G00800 [chloroplast] + 0.00334461 prot_G00816 [chloroplast] + 0.00721216 prot_G01079 [chloroplast] + 0.0118793 prot_G01575 [chloroplast] + 0.0170967 prot_G01639 [chloroplast] + 0.0266649 prot_G01698 [chloroplast] + 0.0033811 prot_G01722 [chloroplast] + 0.0144323 prot_P56761 [chloroplast] + 0.00342562 prot_P56779 [chloroplast] + 0.00150243 prot_P56781 [chloroplast] + 0.0025454 prot_P56782 [chloroplast] + 0.00239724 prot_P56790 [chloroplast] + 0.00163125 prot_P60129 [chloroplast] + 0.00139477 prot_P61839 [chloroplast] + 0.00161446 prot_P62095 [chloroplast] + 0.00152104 prot_P62100 [chloroplast] + 0.00138054 prot_P62109 [chloroplast] + 0.00172321 prot_P62113 [chloroplast] -> O2, oxygen [chloroplast] + 4 H+, proton [thylakoidLumen] + 2 Plastoquinol-9 [chloroplast]
   Genes: ATTanz_1_CG10110 and ATTanz_1_CG10540 and ATTanz_1_CG10930 and ATTanz_1_CG11460 and ATTanz_1_1G15490 and ATTanz_1_1G42390 and ATTanz_1_1G59910 and ATTanz_1_1G70640 and ATTanz_1_2G14190 and ATTanz_1_2G29960 and ATTanz_1_3G30260 and ATTanz_1_3G46540 and ATTanz_1_4G28350 and AtCg00070 and AtCg00080 and AtCg00220 and AtCg00270 and AtCg00300 and AtCg00550 and AtCg00560 and AtCg00570 and AtCg00580 and AtCg00690 and AtCg00700
   KEGG R09503; MetaNetX MNXR112923

3566. photosystem II, EC 1.10.3.9
   2 H2O, water [chloroplast] + 4 H+, proton [chloroplast] + 4 Photon [chloroplast] + 2 Plastoquinone-9 [chloroplast] + 0.00847227 prot_G00024 [chloroplast] + 0.00585607 prot_G00137 [chloroplast] + 0.00852701 prot_G00232 [chloroplast] + 0.0043989 prot_G00284 [chloroplast] + 0.00411388 prot_G00503 [chloroplast] + 0.00354605 prot_G00579 [chloroplast] + 0.0105973 prot_G00800 [chloroplast] + 0.00334461 prot_G00816 [chloroplast] + 0.00721216 prot_G01079 [chloroplast] + 0.0118793 prot_G01575 [chloroplast] + 0.0170967 prot_G01639 [chloroplast] + 0.0033811 prot_G01684 [chloroplast] + 0.014829 prot_G01779 [chloroplast] + 0.0144323 prot_P56761 [chloroplast] + 0.00342562 prot_P56779 [chloroplast] + 0.00150243 prot_P56781 [chloroplast] + 0.0025454 prot_P56782 [chloroplast] + 0.00239724 prot_P56790 [chloroplast] + 0.00163125 prot_P60129 [chloroplast] + 0.00139477 prot_P61839 [chloroplast] + 0.00161446 prot_P62095 [chloroplast] + 0.00152104 prot_P62100 [chloroplast] + 0.00138054 prot_P62109 [chloroplast] + 0.00172321 prot_P62113 [chloroplast] -> O2, oxygen [chloroplast] + 4 H+, proton [thylakoidLumen] + 2 Plastoquinol-9 [chloroplast]
   Genes: ATTanz_1_CG10110 and ATTanz_1_CG10430 and ATTanz_1_CG10930 and ATTanz_1_CG11570 and ATTanz_1_1G15490 and ATTanz_1_1G42390 and ATTanz_1_1G59910 and ATTanz_1_1G70640 and ATTanz_1_2G14190 and ATTanz_1_2G29960 and ATTanz_1_3G30260 and ATTanz_1_3G46540 and ATTanz_1_4G28350 and AtCg00070 and AtCg00080 and AtCg00220 and AtCg00270 and AtCg00300 and AtCg00550 and AtCg00560 and AtCg00570 and AtCg00580 and AtCg00690 and AtCg00700
   KEGG R09503; MetaNetX MNXR112923

3567. photosystem II, EC 1.10.3.9
   2 H2O, water [chloroplast] + 4 H+, proton [chloroplast] + 4 Photon [chloroplast] + 2 Plastoquinone-9 [chloroplast] + 0.00847227 prot_G00024 [chloroplast] + 0.00585607 prot_G00137 [chloroplast] + 0.00852701 prot_G00232 [chloroplast] + 0.0043989 prot_G00284 [chloroplast] + 0.00411388 prot_G00503 [chloroplast] + 0.00354605 prot_G00579 [chloroplast] + 0.0105973 prot_G00800 [chloroplast] + 0.00334461 prot_G00816 [chloroplast] + 0.00721216 prot_G01079 [chloroplast] + 0.0170967 prot_G01673 [chloroplast] + 0.0266649 prot_G01696 [chloroplast] + 0.0118793 prot_G01726 [chloroplast] + 0.0033811 prot_G01740 [chloroplast] + 0.0144323 prot_P56761 [chloroplast] + 0.00342562 prot_P56779 [chloroplast] + 0.00150243 prot_P56781 [chloroplast] + 0.0025454 prot_P56782 [chloroplast] + 0.00239724 prot_P56790 [chloroplast] + 0.00163125 prot_P60129 [chloroplast] + 0.00139477 prot_P61839 [chloroplast] + 0.00161446 prot_P62095 [chloroplast] + 0.00152104 prot_P62100 [chloroplast] + 0.00138054 prot_P62109 [chloroplast] + 0.00172321 prot_P62113 [chloroplast] -> O2, oxygen [chloroplast] + 4 H+, proton [thylakoidLumen] + 2 Plastoquinol-9 [chloroplast]
   Genes: ATTanz_1_CG10040 and ATTanz_1_CG10590 and ATTanz_1_CG11160 and ATTanz_1_CG11250 and ATTanz_1_1G15490 and ATTanz_1_1G42390 and ATTanz_1_1G59910 and ATTanz_1_1G70640 and ATTanz_1_2G14190 and ATTanz_1_2G29960 and ATTanz_1_3G30260 and ATTanz_1_3G46540 and ATTanz_1_4G28350 and AtCg00070 and AtCg00080 and AtCg00220 and AtCg00270 and AtCg00300 and AtCg00550 and AtCg00560 and AtCg00570 and AtCg00580 and AtCg00690 and AtCg00700
   KEGG R09503; MetaNetX MNXR112923

3568. photosystem II, EC 1.10.3.9
   2 H2O, water [chloroplast] + 4 H+, proton [chloroplast] + 4 Photon [chloroplast] + 2 Plastoquinone-9 [chloroplast] + 0.00847227 prot_G00024 [chloroplast] + 0.00585607 prot_G00137 [chloroplast] + 0.00852701 prot_G00232 [chloroplast] + 0.0043989 prot_G00284 [chloroplast] + 0.00411388 prot_G00503 [chloroplast] + 0.00354605 prot_G00579 [chloroplast] + 0.0105973 prot_G00800 [chloroplast] + 0.00334461 prot_G00816 [chloroplast] + 0.00721216 prot_G01079 [chloroplast] + 0.0033811 prot_G01664 [chloroplast] + 0.0266649 prot_G01696 [chloroplast] + 0.0170967 prot_G01717 [chloroplast] + 0.0118793 prot_G01726 [chloroplast] + 0.0144323 prot_P56761 [chloroplast] + 0.00342562 prot_P56779 [chloroplast] + 0.00150243 prot_P56781 [chloroplast] + 0.0025454 prot_P56782 [chloroplast] + 0.00239724 prot_P56790 [chloroplast] + 0.00163125 prot_P60129 [chloroplast] + 0.00139477 prot_P61839 [chloroplast] + 0.00161446 prot_P62095 [chloroplast] + 0.00152104 prot_P62100 [chloroplast] + 0.00138054 prot_P62109 [chloroplast] + 0.00172321 prot_P62113 [chloroplast] -> O2, oxygen [chloroplast] + 4 H+, proton [thylakoidLumen] + 2 Plastoquinol-9 [chloroplast]
   Genes: ATTanz_1_CG10040 and ATTanz_1_CG10590 and ATTanz_1_CG11150 and ATTanz_1_CG11260 and ATTanz_1_1G15490 and ATTanz_1_1G42390 and ATTanz_1_1G59910 and ATTanz_1_1G70640 and ATTanz_1_2G14190 and ATTanz_1_2G29960 and ATTanz_1_3G30260 and ATTanz_1_3G46540 and ATTanz_1_4G28350 and AtCg00070 and AtCg00080 and AtCg00220 and AtCg00270 and AtCg00300 and AtCg00550 and AtCg00560 and AtCg00570 and AtCg00580 and AtCg00690 and AtCg00700
   KEGG R09503; MetaNetX MNXR112923

3569. photosystem II, EC 1.10.3.9
   2 H2O, water [chloroplast] + 4 H+, proton [chloroplast] + 4 Photon [chloroplast] + 2 Plastoquinone-9 [chloroplast] + 0.00847227 prot_G00024 [chloroplast] + 0.00585607 prot_G00137 [chloroplast] + 0.00852701 prot_G00232 [chloroplast] + 0.0043989 prot_G00284 [chloroplast] + 0.00411388 prot_G00503 [chloroplast] + 0.00354605 prot_G00579 [chloroplast] + 0.00334461 prot_G00816 [chloroplast] + 0.00721216 prot_G01079 [chloroplast] + 0.0106338 prot_G01365 [chloroplast] + 0.0118793 prot_G01589 [chloroplast] + 0.0266649 prot_G01619 [chloroplast] + 0.0170967 prot_G01673 [chloroplast] + 0.0033811 prot_G01722 [chloroplast] + 0.0144323 prot_P56761 [chloroplast] + 0.00342562 prot_P56779 [chloroplast] + 0.00150243 prot_P56781 [chloroplast] + 0.0025454 prot_P56782 [chloroplast] + 0.00239724 prot_P56790 [chloroplast] + 0.00163125 prot_P60129 [chloroplast] + 0.00139477 prot_P61839 [chloroplast] + 0.00161446 prot_P62095 [chloroplast] + 0.00152104 prot_P62100 [chloroplast] + 0.00138054 prot_P62109 [chloroplast] + 0.00172321 prot_P62113 [chloroplast] -> O2, oxygen [chloroplast] + 4 H+, proton [thylakoidLumen] + 2 Plastoquinol-9 [chloroplast]
   Genes: ATTanz_1_CG10300 and ATTanz_1_CG10500 and ATTanz_1_CG11250 and ATTanz_1_CG11460 and ATTanz_1_1G15490 and ATTanz_1_1G42390 and ATTanz_1_1G59910 and ATTanz_1_1G70640 and ATTanz_1_2G14190 and ATTanz_1_2G29960 and ATTanz_1_3G30260 and ATTanz_1_4G28350 and ATTanz_1_5G66040 and AtCg00070 and AtCg00080 and AtCg00220 and AtCg00270 and AtCg00300 and AtCg00550 and AtCg00560 and AtCg00570 and AtCg00580 and AtCg00690 and AtCg00700
   KEGG R09503; MetaNetX MNXR112923

3570. photosystem II, EC 1.10.3.9
   2 H2O, water [chloroplast] + 4 H+, proton [chloroplast] + 4 Photon [chloroplast] + 2 Plastoquinone-9 [chloroplast] + 0.00847227 prot_G00024 [chloroplast] + 0.00585607 prot_G00137 [chloroplast] + 0.00852701 prot_G00232 [chloroplast] + 0.0043989 prot_G00284 [chloroplast] + 0.00411388 prot_G00503 [chloroplast] + 0.00354605 prot_G00579 [chloroplast] + 0.0105973 prot_G00800 [chloroplast] + 0.00334461 prot_G00816 [chloroplast] + 0.00721216 prot_G01079 [chloroplast] + 0.0266649 prot_G01619 [chloroplast] + 0.0170967 prot_G01639 [chloroplast] + 0.0033811 prot_G01684 [chloroplast] + 0.0118793 prot_G01726 [chloroplast] + 0.0144323 prot_P56761 [chloroplast] + 0.00342562 prot_P56779 [chloroplast] + 0.00150243 prot_P56781 [chloroplast] + 0.0025454 prot_P56782 [chloroplast] + 0.00239724 prot_P56790 [chloroplast] + 0.00163125 prot_P60129 [chloroplast] + 0.00139477 prot_P61839 [chloroplast] + 0.00161446 prot_P62095 [chloroplast] + 0.00152104 prot_P62100 [chloroplast] + 0.00138054 prot_P62109 [chloroplast] + 0.00172321 prot_P62113 [chloroplast] -> O2, oxygen [chloroplast] + 4 H+, proton [thylakoidLumen] + 2 Plastoquinol-9 [chloroplast]
   Genes: ATTanz_1_CG10040 and ATTanz_1_CG10500 and ATTanz_1_CG10930 and ATTanz_1_CG11570 and ATTanz_1_1G15490 and ATTanz_1_1G42390 and ATTanz_1_1G59910 and ATTanz_1_1G70640 and ATTanz_1_2G14190 and ATTanz_1_2G29960 and ATTanz_1_3G30260 and ATTanz_1_3G46540 and ATTanz_1_4G28350 and AtCg00070 and AtCg00080 and AtCg00220 and AtCg00270 and AtCg00300 and AtCg00550 and AtCg00560 and AtCg00570 and AtCg00580 and AtCg00690 and AtCg00700
   KEGG R09503; MetaNetX MNXR112923

3571. photosystem II, EC 1.10.3.9
   2 H2O, water [chloroplast] + 4 H+, proton [chloroplast] + 4 Photon [chloroplast] + 2 Plastoquinone-9 [chloroplast] + 0.00847227 prot_G00024 [chloroplast] + 0.00585607 prot_G00137 [chloroplast] + 0.00852701 prot_G00232 [chloroplast] + 0.0043989 prot_G00284 [chloroplast] + 0.00411388 prot_G00503 [chloroplast] + 0.00354605 prot_G00579 [chloroplast] + 0.0105973 prot_G00800 [chloroplast] + 0.00334461 prot_G00816 [chloroplast] + 0.00721216 prot_G01079 [chloroplast] + 0.0118793 prot_G01589 [chloroplast] + 0.0033811 prot_G01636 [chloroplast] + 0.0266649 prot_G01698 [chloroplast] + 0.0170967 prot_G01717 [chloroplast] + 0.0144323 prot_P56761 [chloroplast] + 0.00342562 prot_P56779 [chloroplast] + 0.00150243 prot_P56781 [chloroplast] + 0.0025454 prot_P56782 [chloroplast] + 0.00239724 prot_P56790 [chloroplast] + 0.00163125 prot_P60129 [chloroplast] + 0.00139477 prot_P61839 [chloroplast] + 0.00161446 prot_P62095 [chloroplast] + 0.00152104 prot_P62100 [chloroplast] + 0.00138054 prot_P62109 [chloroplast] + 0.00172321 prot_P62113 [chloroplast] -> O2, oxygen [chloroplast] + 4 H+, proton [thylakoidLumen] + 2 Plastoquinol-9 [chloroplast]
   Genes: ATTanz_1_CG10300 and ATTanz_1_CG10540 and ATTanz_1_CG11040 and ATTanz_1_CG11150 and ATTanz_1_1G15490 and ATTanz_1_1G42390 and ATTanz_1_1G59910 and ATTanz_1_1G70640 and ATTanz_1_2G14190 and ATTanz_1_2G29960 and ATTanz_1_3G30260 and ATTanz_1_3G46540 and ATTanz_1_4G28350 and AtCg00070 and AtCg00080 and AtCg00220 and AtCg00270 and AtCg00300 and AtCg00550 and AtCg00560 and AtCg00570 and AtCg00580 and AtCg00690 and AtCg00700
   KEGG R09503; MetaNetX MNXR112923

3572. photosystem II, EC 1.10.3.9
   2 H2O, water [chloroplast] + 4 H+, proton [chloroplast] + 4 Photon [chloroplast] + 2 Plastoquinone-9 [chloroplast] + 0.00847227 prot_G00024 [chloroplast] + 0.00585607 prot_G00137 [chloroplast] + 0.00852701 prot_G00232 [chloroplast] + 0.0043989 prot_G00284 [chloroplast] + 0.00411388 prot_G00503 [chloroplast] + 0.00354605 prot_G00579 [chloroplast] + 0.0105973 prot_G00800 [chloroplast] + 0.00334461 prot_G00816 [chloroplast] + 0.00721216 prot_G01079 [chloroplast] + 0.0118793 prot_G01589 [chloroplast] + 0.0170967 prot_G01601 [chloroplast] + 0.0266649 prot_G01698 [chloroplast] + 0.0033811 prot_G01740 [chloroplast] + 0.0144323 prot_P56761 [chloroplast] + 0.00342562 prot_P56779 [chloroplast] + 0.00150243 prot_P56781 [chloroplast] + 0.0025454 prot_P56782 [chloroplast] + 0.00239724 prot_P56790 [chloroplast] + 0.00163125 prot_P60129 [chloroplast] + 0.00139477 prot_P61839 [chloroplast] + 0.00161446 prot_P62095 [chloroplast] + 0.00152104 prot_P62100 [chloroplast] + 0.00138054 prot_P62109 [chloroplast] + 0.00172321 prot_P62113 [chloroplast] -> O2, oxygen [chloroplast] + 4 H+, proton [thylakoidLumen] + 2 Plastoquinol-9 [chloroplast]
   Genes: ATTanz_1_CG10300 and ATTanz_1_CG10540 and ATTanz_1_CG11030 and ATTanz_1_CG11160 and ATTanz_1_1G15490 and ATTanz_1_1G42390 and ATTanz_1_1G59910 and ATTanz_1_1G70640 and ATTanz_1_2G14190 and ATTanz_1_2G29960 and ATTanz_1_3G30260 and ATTanz_1_3G46540 and ATTanz_1_4G28350 and AtCg00070 and AtCg00080 and AtCg00220 and AtCg00270 and AtCg00300 and AtCg00550 and AtCg00560 and AtCg00570 and AtCg00580 and AtCg00690 and AtCg00700
   KEGG R09503; MetaNetX MNXR112923

3573. photosystem II, EC 1.10.3.9
   2 H2O, water [chloroplast] + 4 H+, proton [chloroplast] + 4 Photon [chloroplast] + 2 Plastoquinone-9 [chloroplast] + 0.00847227 prot_G00024 [chloroplast] + 0.00585607 prot_G00137 [chloroplast] + 0.00852701 prot_G00232 [chloroplast] + 0.0043989 prot_G00284 [chloroplast] + 0.00411388 prot_G00503 [chloroplast] + 0.00354605 prot_G00579 [chloroplast] + 0.0105973 prot_G00800 [chloroplast] + 0.00334461 prot_G00816 [chloroplast] + 0.00721216 prot_G01079 [chloroplast] + 0.0033811 prot_G01568 [chloroplast] + 0.0118793 prot_G01589 [chloroplast] + 0.0170967 prot_G01673 [chloroplast] + 0.0266649 prot_G01698 [chloroplast] + 0.0144323 prot_P56761 [chloroplast] + 0.00342562 prot_P56779 [chloroplast] + 0.00150243 prot_P56781 [chloroplast] + 0.0025454 prot_P56782 [chloroplast] + 0.00239724 prot_P56790 [chloroplast] + 0.00163125 prot_P60129 [chloroplast] + 0.00139477 prot_P61839 [chloroplast] + 0.00161446 prot_P62095 [chloroplast] + 0.00152104 prot_P62100 [chloroplast] + 0.00138054 prot_P62109 [chloroplast] + 0.00172321 prot_P62113 [chloroplast] -> O2, oxygen [chloroplast] + 4 H+, proton [thylakoidLumen] + 2 Plastoquinol-9 [chloroplast]
   Genes: ATTanz_1_CG10300 and ATTanz_1_CG10540 and ATTanz_1_CG10940 and ATTanz_1_CG11250 and ATTanz_1_1G15490 and ATTanz_1_1G42390 and ATTanz_1_1G59910 and ATTanz_1_1G70640 and ATTanz_1_2G14190 and ATTanz_1_2G29960 and ATTanz_1_3G30260 and ATTanz_1_3G46540 and ATTanz_1_4G28350 and AtCg00070 and AtCg00080 and AtCg00220 and AtCg00270 and AtCg00300 and AtCg00550 and AtCg00560 and AtCg00570 and AtCg00580 and AtCg00690 and AtCg00700
   KEGG R09503; MetaNetX MNXR112923

3574. photosystem II, EC 1.10.3.9
   2 H2O, water [chloroplast] + 4 H+, proton [chloroplast] + 4 Photon [chloroplast] + 2 Plastoquinone-9 [chloroplast] + 0.00847227 prot_G00024 [chloroplast] + 0.00585607 prot_G00137 [chloroplast] + 0.00852701 prot_G00232 [chloroplast] + 0.0043989 prot_G00284 [chloroplast] + 0.00411388 prot_G00503 [chloroplast] + 0.00354605 prot_G00579 [chloroplast] + 0.0105973 prot_G00800 [chloroplast] + 0.00334461 prot_G00816 [chloroplast] + 0.00721216 prot_G01079 [chloroplast] + 0.0118793 prot_G01589 [chloroplast] + 0.0170967 prot_G01639 [chloroplast] + 0.0033811 prot_G01664 [chloroplast] + 0.0266649 prot_G01698 [chloroplast] + 0.0144323 prot_P56761 [chloroplast] + 0.00342562 prot_P56779 [chloroplast] + 0.00150243 prot_P56781 [chloroplast] + 0.0025454 prot_P56782 [chloroplast] + 0.00239724 prot_P56790 [chloroplast] + 0.00163125 prot_P60129 [chloroplast] + 0.00139477 prot_P61839 [chloroplast] + 0.00161446 prot_P62095 [chloroplast] + 0.00152104 prot_P62100 [chloroplast] + 0.00138054 prot_P62109 [chloroplast] + 0.00172321 prot_P62113 [chloroplast] -> O2, oxygen [chloroplast] + 4 H+, proton [thylakoidLumen] + 2 Plastoquinol-9 [chloroplast]
   Genes: ATTanz_1_CG10300 and ATTanz_1_CG10540 and ATTanz_1_CG10930 and ATTanz_1_CG11260 and ATTanz_1_1G15490 and ATTanz_1_1G42390 and ATTanz_1_1G59910 and ATTanz_1_1G70640 and ATTanz_1_2G14190 and ATTanz_1_2G29960 and ATTanz_1_3G30260 and ATTanz_1_3G46540 and ATTanz_1_4G28350 and AtCg00070 and AtCg00080 and AtCg00220 and AtCg00270 and AtCg00300 and AtCg00550 and AtCg00560 and AtCg00570 and AtCg00580 and AtCg00690 and AtCg00700
   KEGG R09503; MetaNetX MNXR112923

3575. photosystem II, EC 1.10.3.9
   2 H2O, water [chloroplast] + 4 H+, proton [chloroplast] + 4 Photon [chloroplast] + 2 Plastoquinone-9 [chloroplast] + 0.00847227 prot_G00024 [chloroplast] + 0.00585607 prot_G00137 [chloroplast] + 0.00852701 prot_G00232 [chloroplast] + 0.0043989 prot_G00284 [chloroplast] + 0.00411388 prot_G00503 [chloroplast] + 0.00354605 prot_G00579 [chloroplast] + 0.0105973 prot_G00800 [chloroplast] + 0.00334461 prot_G00816 [chloroplast] + 0.00721216 prot_G01079 [chloroplast] + 0.0162694 prot_G01576 [chloroplast] + 0.0118793 prot_G01589 [chloroplast] + 0.0266649 prot_G01698 [chloroplast] + 0.0033811 prot_G01722 [chloroplast] + 0.0144323 prot_P56761 [chloroplast] + 0.00342562 prot_P56779 [chloroplast] + 0.00150243 prot_P56781 [chloroplast] + 0.0025454 prot_P56782 [chloroplast] + 0.00239724 prot_P56790 [chloroplast] + 0.00163125 prot_P60129 [chloroplast] + 0.00139477 prot_P61839 [chloroplast] + 0.00161446 prot_P62095 [chloroplast] + 0.00152104 prot_P62100 [chloroplast] + 0.00138054 prot_P62109 [chloroplast] + 0.00172321 prot_P62113 [chloroplast] -> O2, oxygen [chloroplast] + 4 H+, proton [thylakoidLumen] + 2 Plastoquinol-9 [chloroplast]
   Genes: ATTanz_1_CG10300 and ATTanz_1_CG10540 and ATTanz_1_CG10730 and ATTanz_1_CG11460 and ATTanz_1_1G15490 and ATTanz_1_1G42390 and ATTanz_1_1G59910 and ATTanz_1_1G70640 and ATTanz_1_2G14190 and ATTanz_1_2G29960 and ATTanz_1_3G30260 and ATTanz_1_3G46540 and ATTanz_1_4G28350 and AtCg00070 and AtCg00080 and AtCg00220 and AtCg00270 and AtCg00300 and AtCg00550 and AtCg00560 and AtCg00570 and AtCg00580 and AtCg00690 and AtCg00700
   KEGG R09503; MetaNetX MNXR112923

3576. photosystem II, EC 1.10.3.9
   2 H2O, water [chloroplast] + 4 H+, proton [chloroplast] + 4 Photon [chloroplast] + 2 Plastoquinone-9 [chloroplast] + 0.00847227 prot_G00024 [chloroplast] + 0.00585607 prot_G00137 [chloroplast] + 0.00852701 prot_G00232 [chloroplast] + 0.0043989 prot_G00284 [chloroplast] + 0.00411388 prot_G00503 [chloroplast] + 0.00354605 prot_G00579 [chloroplast] + 0.0105973 prot_G00800 [chloroplast] + 0.00334461 prot_G00816 [chloroplast] + 0.00721216 prot_G01079 [chloroplast] + 0.0162694 prot_G01576 [chloroplast] + 0.0118793 prot_G01589 [chloroplast] + 0.0033811 prot_G01684 [chloroplast] + 0.014829 prot_G01779 [chloroplast] + 0.0144323 prot_P56761 [chloroplast] + 0.00342562 prot_P56779 [chloroplast] + 0.00150243 prot_P56781 [chloroplast] + 0.0025454 prot_P56782 [chloroplast] + 0.00239724 prot_P56790 [chloroplast] + 0.00163125 prot_P60129 [chloroplast] + 0.00139477 prot_P61839 [chloroplast] + 0.00161446 prot_P62095 [chloroplast] + 0.00152104 prot_P62100 [chloroplast] + 0.00138054 prot_P62109 [chloroplast] + 0.00172321 prot_P62113 [chloroplast] -> O2, oxygen [chloroplast] + 4 H+, proton [thylakoidLumen] + 2 Plastoquinol-9 [chloroplast]
   Genes: ATTanz_1_CG10300 and ATTanz_1_CG10430 and ATTanz_1_CG10730 and ATTanz_1_CG11570 and ATTanz_1_1G15490 and ATTanz_1_1G42390 and ATTanz_1_1G59910 and ATTanz_1_1G70640 and ATTanz_1_2G14190 and ATTanz_1_2G29960 and ATTanz_1_3G30260 and ATTanz_1_3G46540 and ATTanz_1_4G28350 and AtCg00070 and AtCg00080 and AtCg00220 and AtCg00270 and AtCg00300 and AtCg00550 and AtCg00560 and AtCg00570 and AtCg00580 and AtCg00690 and AtCg00700
   KEGG R09503; MetaNetX MNXR112923

3577. photosystem II, EC 1.10.3.9
   2 H2O, water [chloroplast] + 4 H+, proton [chloroplast] + 4 Photon [chloroplast] + 2 Plastoquinone-9 [chloroplast] + 0.00847227 prot_G00024 [chloroplast] + 0.00585607 prot_G00137 [chloroplast] + 0.00852701 prot_G00232 [chloroplast] + 0.0043989 prot_G00284 [chloroplast] + 0.00411388 prot_G00503 [chloroplast] + 0.00354605 prot_G00579 [chloroplast] + 0.0105973 prot_G00800 [chloroplast] + 0.00334461 prot_G00816 [chloroplast] + 0.00721216 prot_G01079 [chloroplast] + 0.0162694 prot_G01576 [chloroplast] + 0.0033811 prot_G01684 [chloroplast] + 0.0266649 prot_G01698 [chloroplast] + 0.0118793 prot_G01706 [chloroplast] + 0.0144323 prot_P56761 [chloroplast] + 0.00342562 prot_P56779 [chloroplast] + 0.00150243 prot_P56781 [chloroplast] + 0.0025454 prot_P56782 [chloroplast] + 0.00239724 prot_P56790 [chloroplast] + 0.00163125 prot_P60129 [chloroplast] + 0.00139477 prot_P61839 [chloroplast] + 0.00161446 prot_P62095 [chloroplast] + 0.00152104 prot_P62100 [chloroplast] + 0.00138054 prot_P62109 [chloroplast] + 0.00172321 prot_P62113 [chloroplast] -> O2, oxygen [chloroplast] + 4 H+, proton [thylakoidLumen] + 2 Plastoquinol-9 [chloroplast]
   Genes: ATTanz_1_CG10190 and ATTanz_1_CG10540 and ATTanz_1_CG10730 and ATTanz_1_CG11570 and ATTanz_1_1G15490 and ATTanz_1_1G42390 and ATTanz_1_1G59910 and ATTanz_1_1G70640 and ATTanz_1_2G14190 and ATTanz_1_2G29960 and ATTanz_1_3G30260 and ATTanz_1_3G46540 and ATTanz_1_4G28350 and AtCg00070 and AtCg00080 and AtCg00220 and AtCg00270 and AtCg00300 and AtCg00550 and AtCg00560 and AtCg00570 and AtCg00580 and AtCg00690 and AtCg00700
   KEGG R09503; MetaNetX MNXR112923

3578. photosystem II, EC 1.10.3.9
   2 H2O, water [chloroplast] + 4 H+, proton [chloroplast] + 4 Photon [chloroplast] + 2 Plastoquinone-9 [chloroplast] + 0.00847227 prot_G00024 [chloroplast] + 0.00585607 prot_G00137 [chloroplast] + 0.00852701 prot_G00232 [chloroplast] + 0.0043989 prot_G00284 [chloroplast] + 0.00411388 prot_G00503 [chloroplast] + 0.00354605 prot_G00579 [chloroplast] + 0.0105973 prot_G00800 [chloroplast] + 0.00334461 prot_G00816 [chloroplast] + 0.00721216 prot_G01079 [chloroplast] + 0.0170967 prot_G01673 [chloroplast] + 0.0118793 prot_G01706 [chloroplast] + 0.0033811 prot_G01740 [chloroplast] + 0.014829 prot_G01779 [chloroplast] + 0.0144323 prot_P56761 [chloroplast] + 0.00342562 prot_P56779 [chloroplast] + 0.00150243 prot_P56781 [chloroplast] + 0.0025454 prot_P56782 [chloroplast] + 0.00239724 prot_P56790 [chloroplast] + 0.00163125 prot_P60129 [chloroplast] + 0.00139477 prot_P61839 [chloroplast] + 0.00161446 prot_P62095 [chloroplast] + 0.00152104 prot_P62100 [chloroplast] + 0.00138054 prot_P62109 [chloroplast] + 0.00172321 prot_P62113 [chloroplast] -> O2, oxygen [chloroplast] + 4 H+, proton [thylakoidLumen] + 2 Plastoquinol-9 [chloroplast]
   Genes: ATTanz_1_CG10190 and ATTanz_1_CG10430 and ATTanz_1_CG11160 and ATTanz_1_CG11250 and ATTanz_1_1G15490 and ATTanz_1_1G42390 and ATTanz_1_1G59910 and ATTanz_1_1G70640 and ATTanz_1_2G14190 and ATTanz_1_2G29960 and ATTanz_1_3G30260 and ATTanz_1_3G46540 and ATTanz_1_4G28350 and AtCg00070 and AtCg00080 and AtCg00220 and AtCg00270 and AtCg00300 and AtCg00550 and AtCg00560 and AtCg00570 and AtCg00580 and AtCg00690 and AtCg00700
   KEGG R09503; MetaNetX MNXR112923

3579. photosystem II, EC 1.10.3.9
   2 H2O, water [chloroplast] + 4 H+, proton [chloroplast] + 4 Photon [chloroplast] + 2 Plastoquinone-9 [chloroplast] + 0.00847227 prot_G00024 [chloroplast] + 0.00585607 prot_G00137 [chloroplast] + 0.00852701 prot_G00232 [chloroplast] + 0.0043989 prot_G00284 [chloroplast] + 0.00411388 prot_G00503 [chloroplast] + 0.00354605 prot_G00579 [chloroplast] + 0.0105973 prot_G00800 [chloroplast] + 0.00334461 prot_G00816 [chloroplast] + 0.00721216 prot_G01079 [chloroplast] + 0.0033811 prot_G01664 [chloroplast] + 0.0118793 prot_G01706 [chloroplast] + 0.0170967 prot_G01717 [chloroplast] + 0.014829 prot_G01779 [chloroplast] + 0.0144323 prot_P56761 [chloroplast] + 0.00342562 prot_P56779 [chloroplast] + 0.00150243 prot_P56781 [chloroplast] + 0.0025454 prot_P56782 [chloroplast] + 0.00239724 prot_P56790 [chloroplast] + 0.00163125 prot_P60129 [chloroplast] + 0.00139477 prot_P61839 [chloroplast] + 0.00161446 prot_P62095 [chloroplast] + 0.00152104 prot_P62100 [chloroplast] + 0.00138054 prot_P62109 [chloroplast] + 0.00172321 prot_P62113 [chloroplast] -> O2, oxygen [chloroplast] + 4 H+, proton [thylakoidLumen] + 2 Plastoquinol-9 [chloroplast]
   Genes: ATTanz_1_CG10190 and ATTanz_1_CG10430 and ATTanz_1_CG11150 and ATTanz_1_CG11260 and ATTanz_1_1G15490 and ATTanz_1_1G42390 and ATTanz_1_1G59910 and ATTanz_1_1G70640 and ATTanz_1_2G14190 and ATTanz_1_2G29960 and ATTanz_1_3G30260 and ATTanz_1_3G46540 and ATTanz_1_4G28350 and AtCg00070 and AtCg00080 and AtCg00220 and AtCg00270 and AtCg00300 and AtCg00550 and AtCg00560 and AtCg00570 and AtCg00580 and AtCg00690 and AtCg00700
   KEGG R09503; MetaNetX MNXR112923

3580. photosystem II, EC 1.10.3.9
   2 H2O, water [chloroplast] + 4 H+, proton [chloroplast] + 4 Photon [chloroplast] + 2 Plastoquinone-9 [chloroplast] + 0.00847227 prot_G00024 [chloroplast] + 0.00585607 prot_G00137 [chloroplast] + 0.00852701 prot_G00232 [chloroplast] + 0.0043989 prot_G00284 [chloroplast] + 0.00411388 prot_G00503 [chloroplast] + 0.00354605 prot_G00579 [chloroplast] + 0.00334461 prot_G00816 [chloroplast] + 0.00721216 prot_G01079 [chloroplast] + 0.0106338 prot_G01365 [chloroplast] + 0.0266649 prot_G01619 [chloroplast] + 0.0170967 prot_G01673 [chloroplast] + 0.0033811 prot_G01684 [chloroplast] + 0.0118793 prot_G01706 [chloroplast] + 0.0144323 prot_P56761 [chloroplast] + 0.00342562 prot_P56779 [chloroplast] + 0.00150243 prot_P56781 [chloroplast] + 0.0025454 prot_P56782 [chloroplast] + 0.00239724 prot_P56790 [chloroplast] + 0.00163125 prot_P60129 [chloroplast] + 0.00139477 prot_P61839 [chloroplast] + 0.00161446 prot_P62095 [chloroplast] + 0.00152104 prot_P62100 [chloroplast] + 0.00138054 prot_P62109 [chloroplast] + 0.00172321 prot_P62113 [chloroplast] -> O2, oxygen [chloroplast] + 4 H+, proton [thylakoidLumen] + 2 Plastoquinol-9 [chloroplast]
   Genes: ATTanz_1_CG10190 and ATTanz_1_CG10500 and ATTanz_1_CG11250 and ATTanz_1_CG11570 and ATTanz_1_1G15490 and ATTanz_1_1G42390 and ATTanz_1_1G59910 and ATTanz_1_1G70640 and ATTanz_1_2G14190 and ATTanz_1_2G29960 and ATTanz_1_3G30260 and ATTanz_1_4G28350 and ATTanz_1_5G66040 and AtCg00070 and AtCg00080 and AtCg00220 and AtCg00270 and AtCg00300 and AtCg00550 and AtCg00560 and AtCg00570 and AtCg00580 and AtCg00690 and AtCg00700
   KEGG R09503; MetaNetX MNXR112923

3581. photosystem II, EC 1.10.3.9
   2 H2O, water [chloroplast] + 4 H+, proton [chloroplast] + 4 Photon [chloroplast] + 2 Plastoquinone-9 [chloroplast] + 0.00847227 prot_G00024 [chloroplast] + 0.00585607 prot_G00137 [chloroplast] + 0.00852701 prot_G00232 [chloroplast] + 0.0043989 prot_G00284 [chloroplast] + 0.00411388 prot_G00503 [chloroplast] + 0.00354605 prot_G00579 [chloroplast] + 0.0105973 prot_G00800 [chloroplast] + 0.00334461 prot_G00816 [chloroplast] + 0.00721216 prot_G01079 [chloroplast] + 0.0118793 prot_G01575 [chloroplast] + 0.0033811 prot_G01636 [chloroplast] + 0.0170967 prot_G01731 [chloroplast] + 0.014829 prot_G01779 [chloroplast] + 0.0144323 prot_P56761 [chloroplast] + 0.00342562 prot_P56779 [chloroplast] + 0.00150243 prot_P56781 [chloroplast] + 0.0025454 prot_P56782 [chloroplast] + 0.00239724 prot_P56790 [chloroplast] + 0.00163125 prot_P60129 [chloroplast] + 0.00139477 prot_P61839 [chloroplast] + 0.00161446 prot_P62095 [chloroplast] + 0.00152104 prot_P62100 [chloroplast] + 0.00138054 prot_P62109 [chloroplast] + 0.00172321 prot_P62113 [chloroplast] -> O2, oxygen [chloroplast] + 4 H+, proton [thylakoidLumen] + 2 Plastoquinol-9 [chloroplast]
   Genes: ATTanz_1_CG10110 and ATTanz_1_CG10430 and ATTanz_1_CG11040 and ATTanz_1_CG11450 and ATTanz_1_1G15490 and ATTanz_1_1G42390 and ATTanz_1_1G59910 and ATTanz_1_1G70640 and ATTanz_1_2G14190 and ATTanz_1_2G29960 and ATTanz_1_3G30260 and ATTanz_1_3G46540 and ATTanz_1_4G28350 and AtCg00070 and AtCg00080 and AtCg00220 and AtCg00270 and AtCg00300 and AtCg00550 and AtCg00560 and AtCg00570 and AtCg00580 and AtCg00690 and AtCg00700
   KEGG R09503; MetaNetX MNXR112923

3582. photosystem II, EC 1.10.3.9
   2 H2O, water [chloroplast] + 4 H+, proton [chloroplast] + 4 Photon [chloroplast] + 2 Plastoquinone-9 [chloroplast] + 0.00847227 prot_G00024 [chloroplast] + 0.00585607 prot_G00137 [chloroplast] + 0.00852701 prot_G00232 [chloroplast] + 0.0043989 prot_G00284 [chloroplast] + 0.00411388 prot_G00503 [chloroplast] + 0.00354605 prot_G00579 [chloroplast] + 0.0105973 prot_G00800 [chloroplast] + 0.00334461 prot_G00816 [chloroplast] + 0.00721216 prot_G01079 [chloroplast] + 0.0118793 prot_G01575 [chloroplast] + 0.0170967 prot_G01601 [chloroplast] + 0.0033811 prot_G01722 [chloroplast] + 0.014829 prot_G01779 [chloroplast] + 0.0144323 prot_P56761 [chloroplast] + 0.00342562 prot_P56779 [chloroplast] + 0.00150243 prot_P56781 [chloroplast] + 0.0025454 prot_P56782 [chloroplast] + 0.00239724 prot_P56790 [chloroplast] + 0.00163125 prot_P60129 [chloroplast] + 0.00139477 prot_P61839 [chloroplast] + 0.00161446 prot_P62095 [chloroplast] + 0.00152104 prot_P62100 [chloroplast] + 0.00138054 prot_P62109 [chloroplast] + 0.00172321 prot_P62113 [chloroplast] -> O2, oxygen [chloroplast] + 4 H+, proton [thylakoidLumen] + 2 Plastoquinol-9 [chloroplast]
   Genes: ATTanz_1_CG10110 and ATTanz_1_CG10430 and ATTanz_1_CG11030 and ATTanz_1_CG11460 and ATTanz_1_1G15490 and ATTanz_1_1G42390 and ATTanz_1_1G59910 and ATTanz_1_1G70640 and ATTanz_1_2G14190 and ATTanz_1_2G29960 and ATTanz_1_3G30260 and ATTanz_1_3G46540 and ATTanz_1_4G28350 and AtCg00070 and AtCg00080 and AtCg00220 and AtCg00270 and AtCg00300 and AtCg00550 and AtCg00560 and AtCg00570 and AtCg00580 and AtCg00690 and AtCg00700
   KEGG R09503; MetaNetX MNXR112923

Subsystem: Lightreactions